SRR9275330.asm1 (Gibbons-Lab/2021_microbiome_course_data): Transport, extracellular
Organism: an organism or community that the file does not name
47 reactions and 30 genes.
The model file names no subsystems; reactions are grouped by the subsystem or pathway that their identifiers have in BiGG, VMH, KEGG or MetaCyc, so a group may be only a fragment of its pathway.

1. L arabinitol transport via passive diffusion
   L Arabinitol [extracellular space] <-> L Arabinitol [cytosol]
   MetaNetX MNXR95190

2. 4 aminobutyrate reversible transport in via proton symport
   4-Aminobutanoate [extracellular space] + H+ [extracellular space] -> 4-Aminobutanoate [cytosol] + H+ [cytosol]
   Genes: k141_3_24
   Rhea 28915, 28916; MetaNetX MNXR94994

3. Acetaldehyde reversible transport
   Acetaldehyde [extracellular space] <-> Acetaldehyde [cytosol]
   Genes: none (spontaneous)
   MetaNetX MNXR95212

4. N-acetyl-D-mannosamine transport via PTS
   N-Acetyl-D-mannosamine [extracellular space] + Phosphoenolpyruvate [cytosol] -> N-Acetyl-D-mannosamine 6-phosphate [cytosol] + Pyruvate [cytosol]
   Genes: k141_30_160
   MetaNetX MNXR95275

5. N-acetylneuraminate proton symport
   N-Acetylneuraminate [extracellular space] + H+ [extracellular space] -> N-Acetylneuraminate [cytosol] + H+ [cytosol]
   Genes: k141_6_174
   Rhea 28987, 28988; MetaNetX MNXR95291

6. 2 oxoglutarate reversible transport via symport
   2-Oxoglutarate [extracellular space] + H+ [extracellular space] -> 2-Oxoglutarate [cytosol] + H+ [cytosol]
   Genes: k141_25_117 or k141_36_54
   Rhea 29011, 29012; MetaNetX MNXR95661

7. L alanine reversible transport via proton symport
   L-Alanine [extracellular space] + H+ [extracellular space] -> L-Alanine [cytosol] + H+ [cytosol]
   Genes: k141_49_93
   Rhea 29443, 29444; MetaNetX MNXR95704

8. Alanine-Sodium symporter
   L-Alanine [extracellular space] + Sodium [extracellular space] -> L-Alanine [cytosol] + Sodium [cytosol]
   Genes: k141_36_38 or k141_49_93 or k141_53_21
   Rhea 29283, 29284; MetaNetX MNXR95692

9. L arganine reversible transport via proton symport
   L-Arginine [extracellular space] + H+ [extracellular space] -> L-Arginine [cytosol] + H+ [cytosol]
   Genes: k141_3_24 or k141_53_21
   MetaNetX MNXR95953

10. ARGtiDF
   L-Arginine [extracellular space] <-> L-Arginine [cytosol]
   Genes: k141_36_38 or k141_53_21
   Rhea 32143, 32144; MetaNetX MNXR95951

11. CAATPS
   ATP [cytosol] + 2 Calcium [cytosol] + H2O [cytosol] -> ADP [cytosol] + 2 Calcium [extracellular space] + H+ [extracellular space] + Phosphate [cytosol]
   Genes: k141_62_111
   MetaNetX MNXR96438

12. CO2 transporter via diffusion
   CO2 [extracellular space] <-> CO2 [cytosol]
   Genes: none (spontaneous)
   MetaNetX MNXR96810

13. Deoxyribose transport via ABC system
   ATP [cytosol] + Deoxyribose [extracellular space] + H2O [cytosol] -> ADP [cytosol] + Deoxyribose [cytosol] + H+ [cytosol] + Phosphate [cytosol]
   Genes: k141_25_94 and k141_25_97 and k141_39_47
   MetaNetX MNXR97782

14. Ethanolamine transport via diffusion  extracellular
   Ethanolamine [extracellular space] <-> Ethanolamine [cytosol]
   Rhea 32747, 32748; MetaNetX MNXR97974

15. Iron  II  transport
   Fe2+ [extracellular space] -> Fe2+ [cytosol]
   Genes: k141_6_57
   Rhea 28486, 28487; MetaNetX MNXR99505

16. Transport of N-Formimidoyl-L-Glutamate
   N-Formimidoyl-L-glutamate [cytosol] <-> N-Formimidoyl-L-glutamate [extracellular space]

17. Glycoaldehydye reversible transport
   Glycolaldehyde [extracellular space] <-> Glycolaldehyde [cytosol]
   MetaNetX MNXR100061

18. Glyceraldehyde facilitated diffusion
   D-Glyceraldehyde [extracellular space] <-> D-Glyceraldehyde [cytosol]
   Genes: k141_30_159
   MetaNetX MNXR100311

19. Glycolate transport via diffusion
   Glycolate [extracellular space] <-> Glycolate [cytosol]
   Rhea 29447, 29448; MetaNetX MNXR100333

20. Glycerol transport via channel
   Glycerol [cytosol] <-> Glycerol [extracellular space]
   Genes: k141_30_159
   Rhea 29675, 29676; MetaNetX MNXR100343

21. Glycine reversible transport via proton symport
   Glycine [extracellular space] + H+ [extracellular space] -> Glycine [cytosol] + H+ [cytosol]
   Genes: k141_49_93 or k141_49_97
   Rhea 28899, 28900; MetaNetX MNXR100368

22. Guanine reversible transport via proton symport
   Guanine [extracellular space] + H+ [extracellular space] -> Guanine [cytosol] + H+ [cytosol]
   Genes: k141_36_21
   MetaNetX MNXR100466

23. H2O transport via diffusion
   H2O [extracellular space] <-> H2O [cytosol]
   Genes: k141_30_159 or k141_43_70 (can also be spontaneous)
   Rhea 29667, 29668; MetaNetX MNXR98641

24. Hypoxanthine reversible transport via proton symport
   H+ [extracellular space] + Hypoxanthine [extracellular space] -> H+ [cytosol] + Hypoxanthine [cytosol]
   Genes: k141_36_21
   MetaNetX MNXR100748

25. Potassium reversible transport  via proton symport
   H+ [extracellular space] + Potassium [extracellular space] -> H+ [cytosol] + Potassium [cytosol]
   Genes: k141_62_102 or k141_62_103 or (k141_62_102 and k141_62_103)
   Rhea 28490, 28491; MetaNetX MNXR100951

26. L lysine reversible transport via proton symport
   H+ [extracellular space] + L-Lysine [extracellular space] -> H+ [cytosol] + L-Lysine [cytosol]
   Genes: k141_3_24
   Rhea 28911, 28912; MetaNetX MNXR101266

27. LYStiDF
   L-Lysine [extracellular space] <-> L-Lysine [cytosol]
   Genes: k141_36_38 or k141_3_24 or k141_43_94 or k141_53_21
   MetaNetX MNXR101269

28. Maltotetraose transport via ABC system, EC 3.6.3
   ATP [cytosol] + H2O [cytosol] + Maltotetraose [extracellular space] -> ADP [cytosol] + H+ [cytosol] + Maltotetraose [cytosol] + Phosphate [cytosol]
   Genes: k141_36_124
   MetaNetX MNXR101360

29. Maltose transport in via proton symport
   H+ [extracellular space] + Maltose [extracellular space] -> H+ [cytosol] + Maltose [cytosol]
   Genes: k141_6_174
   MetaNetX MNXR101365

30. D mannose transport in via proton symport
   H+ [extracellular space] + D-Mannose [extracellular space] -> H+ [cytosol] + D-Mannose [cytosol]
   Genes: k141_25_21 or k141_30_4 or k141_36_117 or k141_6_174
   MetaNetX MNXR101403

31. Sodium proton antiporter  HNA is 11
   H+ [extracellular space] + Sodium [cytosol] -> H+ [cytosol] + Sodium [extracellular space]
   Genes: k141_33_11 or k141_58_24
   Rhea 29419, 29420; MetaNetX MNXR101803

32. Nicotinamide acid uptake
   Nicotinamide [extracellular space] <-> Nicotinamide [cytosol]
   MetaNetX MNXR101918

33. Ammonia reversible transport
   Ammonium [extracellular space] <-> Ammonium [cytosol]
   Genes: k141_24_104
   Rhea 28747, 28748; MetaNetX MNXR101950

34. Heme transport
   Protoheme [extracellular space] <-> Protoheme [cytosol]
   MetaNetX MNXR102625

35. Phosphate reversible transport via symport
   H+ [extracellular space] + Phosphate [extracellular space] -> H+ [cytosol] + Phosphate [cytosol]
   Genes: k141_58_66
   Rhea 29939, 29940; MetaNetX MNXR102872

36. L proline reversible transport via proton symport
   H+ [extracellular space] + L-Proline [extracellular space] -> H+ [cytosol] + L-Proline [cytosol]
   Genes: k141_12_3 or k141_25_117 or k141_49_97
   Rhea 28963, 28964; MetaNetX MNXR103211

37. Na+/Proline-L symporter
   Sodium [extracellular space] + L-Proline [extracellular space] -> Sodium [cytosol] + L-Proline [cytosol]
   Genes: k141_12_3
   Rhea 28967, 28968; MetaNetX MNXR103197

38. Pyridoxine transport via diffusion
   Pyridoxine [extracellular space] <-> Pyridoxine [cytosol]
   Rhea 28470, 28471; MetaNetX MNXR103364

39. Spermidine transport in via proton antiport
   H+ [extracellular space] + Spermidine [cytosol] -> H+ [cytosol] + Spermidine [extracellular space]
   Rhea 28735, 28736; MetaNetX MNXR104497

40. Sucrose transport in via proton symport
   H+ [extracellular space] + Sucrose [extracellular space] -> H+ [cytosol] + Sucrose [cytosol]
   Genes: k141_6_174
   MetaNetX MNXR104640

41. Uracil transport via facilated diffusion
   Uracil [extracellular space] <-> Uracil [cytosol]
   Genes: k141_58_60
   Rhea 27318, 27319; MetaNetX MNXR105147

42. Urea transport via facilitate diffusion
   Urea [extracellular space] <-> Urea [cytosol]
   Genes: k141_30_159
   Rhea 32799, 32800; MetaNetX MNXR105156

43. Uridine transport in via proton symport
   H+ [extracellular space] + Uridine [extracellular space] -> H+ [cytosol] + Uridine [cytosol]
   Rhea 29951, 29952; MetaNetX MNXR105166

44. D xylose reversible transport
   D-Xylose [extracellular space] <-> D-Xylose [cytosol]
   Genes: k141_30_4
   MetaNetX MNXR105270

45. Ornithine transport via diffusion
   Ornithine [extracellular space] <-> Ornithine [cytosol]
   Genes: k141_36_38 or k141_53_21
   MetaNetX MNXR102223

46. Putrescine/ornithine antiporter
   Ornithine [cytosol] + Putrescine [extracellular space] <-> Ornithine [extracellular space] + Putrescine [cytosol]
   Genes: k141_36_38
   Rhea 28827, 28828; MetaNetX MNXR103336

47. Orntithine reversible transport in via proton symport
   H+ [extracellular space] + Ornithine [extracellular space] -> H+ [cytosol] + Ornithine [cytosol]
   Genes: k141_3_24
   MetaNetX MNXR102224